Folate Metabolism in Porphyromonas asaccharolytica DSM 20707
Subsystem of EMBL GEMs Porphyromonas asaccharolytica DSM 20707, a genome-scale metabolic model of Porphyromonas asaccharolytica DSM 20707. It holds 14 reactions and 10 genes.
The model file names no subsystems; reactions are grouped by the subsystem or pathway that their identifiers have in BiGG, VMH, KEGG or MetaCyc, so a group may be only a fragment of its pathway.

1. Alkaline phosphatase  Dihydroneopterin (AKP1), EC 3.1.3.1
   2-Amino-4-hydroxy-6-(erythro-1,2,3-trihydroxypropyl)dihydropteridine triphosphate + 3 H2O => Dihydroneopterin + 2 H+ + 3 Phosphate  (cytosol)
   Genes: PORAS_RS08470

2. Formimidoyltransferase cyclodeaminase reversible (FTCD), EC 4.3.1.4
   2 H+ + 5forthf c => 5,10-Methenyltetrahydrofolate + Ammonium  (cytosol)

3. Methenyltetrahydrofolate cyclohydrolase (MTHFC), EC 3.5.4.9
   H2O + 5,10-Methenyltetrahydrofolate <=> 10-Formyltetrahydrofolate + H+  (cytosol)
   Genes: PORAS_RS06995 or PORAS_RS06740 or folD

4. Methylenetetrahydrofolate dehydrogenase (NADP) (MTHFD), EC 1.5.1.5
   5,10-Methylenetetrahydrofolate + NADP+ <=> 5,10-Methenyltetrahydrofolate + NADPH  (cytosol)
   Genes: folD

5. Tetrahydrofolate aminomethyltransferase (THFAT), EC 2.1.2.10
   H2O + 5,10-Methenyltetrahydrofolate => 5-Formyltetrahydrofolate + H+  (cytosol)
   Genes: glyA

6. Aminomethyltransferase (FOMETRi), EC 2.1.2.10
   5-Formyltetrahydrofolate + H+ => H2O + 5,10-Methenyltetrahydrofolate  (cytosol)
   Genes: PORAS_RS02445

7. 5-Formyltetrahydrofolate (GLUFT), EC 2.1.2.5
   5-Formyltetrahydrofolate + L-Glutamate + H+ => 5,6,7,8-Tetrahydrofolate + N-Formyl-L-glutamate  (cytosol)
   Genes: ftcD

8. Formate-tetrahydrofolate ligase (FTHFLi), EC 6.3.4.3
   ATP + Formate + 5,6,7,8-Tetrahydrofolate => 10-Formyltetrahydrofolate + ADP + Phosphate  (cytosol)
   Genes: PORAS_RS06995 or folD

9. Formimidoyltransferase cyclodeaminase (GLUFORT), EC 4.3.1.4
   L-Glutamate + 5forthf c <=> H+ + 5,6,7,8-Tetrahydrofolate + N-Formimidoyl-L-glutamate  (cytosol)
   Genes: ftcD

10. Glycolaldehyde dehydrogenase (GCALDD), EC 1.2.1.21
   Glycolaldehyde + H2O + NAD+ => Glycolate + 2 H+ + NADH  (cytosol)

11. 2-amino-4-hydroxy-6-hydroxymethyldihydropteridine diphosphokinase (HPPK)
   ATP + 2 Amino 4 hydroxy 6 hydroxymethyl 7 8 dihydropteridine => AMP + H+ + 2 Amino 4 hydroxy 6 hydroxymethyl 7 8 dihydropteridine diphosphate  (cytosol)
   Genes: folK

12. Dihydropteroate synthase (FOLD3), EC 2.5.1.15
   4-Aminobenzoate + 2 Amino 4 hydroxy 6 hydroxymethyl 7 8 dihydropteridine diphosphate => Dihydropteroate + Diphosphate  (cytosol)
   Genes: folP

13. Dihydrofolate reductase (DHFOR2)
   7,8-Dihydrofolate + NADP+ <=> NADPH + Folate  (cytosol)
   Genes: PORAS_RS03830

14. Folate reductase (FOLR2), EC 1.5.1.3
   NADPH + Folate => 7,8-Dihydrofolate + NADP+  (cytosol)
   Genes: PORAS_RS03830